Cofactor and Prosthetic Group Biosynthesis in Bifidobacterium longum subsp. infantis
Subsystem of Bifidobacterium longum infantis ATCC 15697 (cgj-tang/MAMBO_MCMC_run), a genome-scale metabolic model of Bifidobacterium longum subsp. infantis. It holds 50 reactions and 45 genes.
The model file names no subsystems; reactions are grouped by the subsystem or pathway that their identifiers have in BiGG, VMH, KEGG or MetaCyc, so a group may be only a fragment of its pathway.

1. acyl-carrier protein synthase (ACPS1), EC 2.7.8.7
   apoprotein + CoA => acyl carrier protein + H+ + adenosine 3',5'-bismonophosphate(4-)  (cytosol)

2. 4-amino-4-deoxychorismate synthase (ADCS), EC 2.6.1.85
   chorismate + L-glutamine => 4-amino-4-deoxychorismate + L-glutamate(1-)  (cytosol)
   Genes: 0000000.0.peg.387 [g34] or 0000000.0.peg.73 [g35]

3. 4-aminobenzoate synthase (ADCL), EC 4.1.3.38
   4-amino-4-deoxychorismate => 4-Aminobenzoate + H+ + pyruvate  (cytosol)
   Genes: 0000000.0.peg.386 [g33]

4. dihydropteroate synthase (DHPS2), EC 2.5.1.15
   4-Aminobenzoate + 6-hydroxymethyl-dihydropterin pyrophosphate => Dihydropteroate + Diphosphate  (cytosol)
   Genes: 391904.5.peg.537 [g165]

5. dihydrofolate synthase (DHFS), EC 6.3.2.12
   ATP + Dihydropteroate + L-glutamate(1-) => ADP + 7,8-Dihydrofolate + H+ + phosphate  (cytosol)
   Genes: 0000000.0.peg.893 [g151]

6. dihydrofolate reductase (DHFR), EC 1.5.1.3
   7,8-Dihydrofolate + H+ + NADPH <=> NADP+ + 5,6,7,8-Tetrahydrofolate  (cytosol)
   Genes: 0000000.0.peg.2153 [g150]

7. 1-deoxy-D-xylulose 5-phosphate synthase (DXPS), EC 4.1.3.37
   Glyceraldehyde 3-phosphate + H+ + pyruvate => CO2 + 1-deoxy-D-xylulose 5-phosphate  (cytosol)
   Genes: 0000000.0.peg.1996 [g175]

8. thiazole phosphate synthesis (THZPSN)
   ATP + L-cysteine + 1-deoxy-D-xylulose 5-phosphate + L-tyrosine => 4-Hydroxy-benzyl alcohol + 4-Methyl-5-(2-phosphoethyl)-thiazole + L-alanine + AMP + CO2 + H2O + H+ + Diphosphate  (cytosol)
   Genes: 0000000.0.peg.1876 [g424] and 0000000.0.peg.1877 [g425] and 0000000.0.peg.1878 [g426] and 0000000.0.peg.917 [g427]

9. thiamine-phosphate diphosphorylase (TMPPP), EC 2.5.1.3
   2-Methyl-4-amino-5-hydroxymethylpyrimidine diphosphate + 4-Methyl-5-(2-phosphoethyl)-thiazole + H+ => Diphosphate + Thiamin monophosphate  (cytosol)
   Genes: 0000000.0.peg.794 [g432]

10. Glutamyl-tRNA synthetase (GLUTRS), EC 6.1.1.17
   ATP + L-glutamate(1-) + tRNA (Glu) => AMP + L-Glutamyl-tRNA(Glu) + Diphosphate  (cytosol)
   Genes: 0000000.0.peg.193 [g233]

11. O-Phospho-4-hydroxy-L-threonine:2-oxoglutarate aminotransferase (OHPBAT), EC 2.6.1.52
   L-glutamate(1-) + 2-Oxo-3-hydroxy-4-phosphobutanoate <=> 2-Oxoglutarate + O-Phospho-4-hydroxy-L-threonine  (cytosol)
   Genes: 0000000.0.peg.2160 [g328]

12. 4-Hydroxy-L-threonine synthase (4HTHRS), EC 4.2.3.1
   H2O + O-Phospho-4-hydroxy-L-threonine => 4-Hydroxy-L-threonine + phosphate  (cytosol)
   Genes: 0000000.0.peg.1854 [g6]

13. 4-amino-2-methyl-5-phosphomethylpyrimidine synthetase (AMPMS2)
   5-amino-1-(5-phospho-D-ribosyl)imidazole + H2O + NAD+ => 4-Amino-2-methyl-5-phosphomethylpyrimidine + 2 Formate + 3 H+ + NADH  (cytosol)
   Genes: 391904.5.peg.796 [g74]

14. phosphomethylpyrimidine kinase (PMPK), EC 2.7.4.7
   4-Amino-2-methyl-5-phosphomethylpyrimidine + ATP => 2-Methyl-4-amino-5-hydroxymethylpyrimidine diphosphate + ADP  (cytosol)
   Genes: 0000000.0.peg.792 [g254]

15. 5-amino-6-(5-phosphoribosylamino)uracil reductase (APRAUR), EC 1.1.1.193
   5-Amino-6-(5-phosphoribosylamino)uracil + H+ + NADPH => 5-Amino-6-(5-phosphoribitylamino)uracil + NADP+  (cytosol)
   Genes: 0000000.0.peg.388 [g78]

16. L-aspartate oxidase (ASPO5), EC 1.4.3.16
   L-aspartate(1-) + Fumarate => H+ + Iminoaspartate + Succinate  (cytosol)

17. quinolinate synthase (QULNS), EC 4.1.99.-
   Dihydroxyacetone phosphate + Iminoaspartate => 2 H2O + phosphate + quinolinate(2-)  (cytosol)
   Genes: 0000000.0.peg.914 [g384]

18. nicotinate-nucleotide diphosphorylase (carboxylating) (NNDPR), EC 2.4.2.19
   2 H+ + 5-Phospho-alpha-D-ribose 1-diphosphate + quinolinate(2-) => CO2 + Nicotinate D-ribonucleotide + Diphosphate  (cytosol)
   Genes: 0000000.0.peg.916 [g321]

19. L-aspartate oxidase (ASPO6), EC 1.4.3.16
   L-aspartate(1-) + O2 => Hydrogen peroxide + H+ + Iminoaspartate  (cytosol)
   Genes: 0000000.0.peg.915 [g95]

20. coproporphyrinogen oxidase (O2 required) (CPPPGO), EC 1.3.3.3
   Coproporphyrinogen III + 2 H+ + O2 => 2 CO2 + 2 H2O + Protoporphyrinogen IX  (cytosol)
   Genes: 0000000.0.peg.1502 [g128]

21. 3,4-Dihydroxy-2-butanone-4-phosphate synthase (DB4PS), EC 4.1.99.12
   D-ribulose 5-phosphate(2-) => 3,4-dihydroxy-2-butanone 4-phosphate + Formate + H+  (cytosol)
   Genes: 0000000.0.peg.390 [g140]

22. riboflavin synthase (RBFSa), EC 2.5.1.9
   4-(1-D-Ribitylamino)-5-aminouracil + 3,4-dihydroxy-2-butanone 4-phosphate => 6,7-Dimethyl-8-(1-D-ribityl)lumazine + 2 H2O + phosphate  (cytosol)
   Genes: 0000000.0.peg.391 [g386]

23. riboflavin synthase (RBFSb), EC 2.5.1.9
   2 6,7-Dimethyl-8-(1-D-ribityl)lumazine => 4-(1-D-Ribitylamino)-5-aminouracil + Riboflavin  (cytosol)
   Genes: 0000000.0.peg.389 [g387]

24. riboflavin kinase (RBFK), EC 2.7.1.26
   ATP + Riboflavin => ADP + FMN + H+  (cytosol)
   Genes: 0000000.0.peg.2204 [g193]

25. FMN adenylyltransferase (FMNAT), EC 2.7.7.2
   ATP + FMN + H+ => FAD + Diphosphate  (cytosol)
   Genes: 0000000.0.peg.2204 [g193]

26. FMN reductase (FMNRx2), EC 1.5.1.29
   FMN + H+ + NADPH => Reduced FMN + NADP+  (cytosol)
   Genes: 0000000.0.peg.2460 [g194]

27. 1,4-dihydroxy-2-naphthoate octaprenyltransferase (DHNAOT4), EC 2.5.1.74
   1,4-Dihydroxy-2-naphthoate + H+ + all-trans-Octaprenyl diphosphate => 2-Demethylmenaquinol 8 + CO2 + Diphosphate  (cytosol)
   Genes: 0000000.0.peg.2170 [g152]

28. dephospho-CoA kinase (DPCOAK), EC 2.7.1.24
   ATP + Dephospho-CoA => ADP + CoA + H+  (cytosol)
   Genes: 0000000.0.peg.1757 [g169]

29. Erythrose 4-phosphate dehydrogenase (E4PD), EC 1.2.1.72
   D-Erythrose 4-phosphate + H2O + NAD+ <=> 4-Phospho-D-erythronate + 2 H+ + NADH  (cytosol)
   Genes: 0000000.0.peg.903 [g176]

30. GTP cyclohydrolase I (GTPCI), EC 3.5.4.16
   GTP + H2O => 7,8-dihydroneopterin 3'-triphosphate(4-) + Formate + H+  (cytosol)
   Genes: 0000000.0.peg.535 [g245]

31. GTP diphosphokinase (GTPDPK), EC 2.7.6.5
   ATP + GTP => AMP + Guanosine 3-diphosphate 5-triphosphate + H+  (cytosol)
   Genes: 0000000.0.peg.975 [g246]

32. hydroxyethylthiazole kinase (HETZK), EC 2.7.1.50
   4-Methyl-5-(2-hydroxyethyl)-thiazole + ATP => 4-Methyl-5-(2-phosphoethyl)-thiazole + ADP + H+  (cytosol)
   Genes: 0000000.0.peg.795 [g250]

33. hydroxymethylpyrimidine kinase (ATP) (HMPK1), EC 2.7.1.49
   4-Amino-5-hydroxymethyl-2-methylpyrimidine + ATP => 4-Amino-2-methyl-5-phosphomethylpyrimidine + ADP + H+  (cytosol)
   Genes: 0000000.0.peg.792 [g254]

34. 6-hydroxymethyl-dihydropterin pyrophosphokinase (HPPK2), EC 2.7.6.3
   6-hydroxymethyl dihydropterin + ATP => 6-hydroxymethyl-dihydropterin pyrophosphate + AMP + H+  (cytosol)
   Genes: 391904.5.peg.538 [g154]

35. 2-C-methyl-D-erythritol 4-phosphate cytidylyltransferase (MEPCT), EC 2.7.7.60
   2-C-methyl-D-erythritol 4-phosphate + CTP + H+ => 4-(cytidine 5-diphospho)-2-C-methyl-D-erythritol + Diphosphate  (cytosol)
   Genes: 0000000.0.peg.353 [g300]

36. 4-(cytidine 5-diphospho)-2-C-methyl-D-erythritol kinase (CDPMEK), EC 2.7.1.148
   4-(cytidine 5-diphospho)-2-C-methyl-D-erythritol + ATP => 2-phospho-4-(cytidine 5-diphospho)-2-C-methyl-D-erythritol + ADP + H+  (cytosol)
   Genes: 0000000.0.peg.2498 [g124]

37. 2-C-methyl-D-erythritol 2,4-cyclodiphosphate synthase (MECDPS), EC 4.6.1.12
   2-phospho-4-(cytidine 5-diphospho)-2-C-methyl-D-erythritol => 2-C-methyl-D-erythritol 2,4-cyclodiphosphate + CMP  (cytosol)
   Genes: 0000000.0.peg.1763 [g299]

38. 2C-methyl-D-erythritol 2,4 cyclodiphosphate dehydratase (MECDPDH2), EC 1.17.7.1
   2-C-methyl-D-erythritol 2,4-cyclodiphosphate + NADH => 1-hydroxy-2-methyl-2-(E)-butenyl 4-diphosphate + H2O + NAD+  (cytosol)
   Genes: 0000000.0.peg.779 [g298]

39. 1-hydroxy-2-methyl-2-(E)-butenyl 4-diphosphate reductase (dmpp) (DMPPS), EC 1.17.1.2
   1-hydroxy-2-methyl-2-(E)-butenyl 4-diphosphate + H+ + NADH => Dimethylallyl diphosphate + H2O + NAD+  (cytosol)
   Genes: 0000000.0.peg.901 [g168]

40. dimethylallyltranstransferase (DMATT), EC 2.5.1.1
   Dimethylallyl diphosphate + Isopentenyl diphosphate => Geranyl diphosphate + Diphosphate  (cytosol)

41. geranyltranstransferase (GRTT), EC 2.5.1.10
   Geranyl diphosphate + Isopentenyl diphosphate => Farnesyl diphosphate + Diphosphate  (cytosol)

42. 1-hydroxy-2-methyl-2-(E)-butenyl 4-diphosphate reductase (ipdp) (IPDPS), EC 1.17.1.2
   1-hydroxy-2-methyl-2-(E)-butenyl 4-diphosphate + H+ + NADH => H2O + Isopentenyl diphosphate + NAD+  (cytosol)
   Genes: 0000000.0.peg.901 [g168]

43. NAD kinase (NADK), EC 2.7.1.23
   ATP + NAD+ => ADP + H+ + NADP+  (cytosol)
   Genes: 0000000.0.peg.1866 [g311]

44. NAD synthase (nh3) (NADS1), EC 6.3.1.5
   ATP + Deamino-NAD+ + Ammonium => AMP + H+ + NAD+ + Diphosphate  (cytosol)
   Genes: 0000000.0.peg.1725 [g312]

45. nicotinamidase (NNAM), EC 3.5.1.19
   H2O + Nicotinamide => Nicotinate + Ammonium  (cytosol)
   Genes: 0000000.0.peg.1636 [g319]

46. pantothenate kinase (PNTK), EC 2.7.1.33
   ATP + (R)-Pantothenate => D-4'-Phosphopantothenate + ADP + H+  (cytosol)
   Genes: 0000000.0.peg.2028 [g358]

47. phosphopantothenoylcysteine decarboxylase (PPCDC), EC 4.1.1.36
   N-((R)-4-Phosphopantothenoyl)-L-cysteine + H+ => CO2 + Pantetheine 4'-phosphate  (cytosol)
   Genes: 0000000.0.peg.2027 [g360]

48. pyridoxamine kinase (PYDAMK), EC 4.2.3.12
   ATP + Pyridoxamine => ADP + H+ + Pyridoxamine 5'-phosphate  (cytosol)
   Genes: 0000000.0.peg.1705 [g382]

49. pyridoxal kinase (PYDXK), EC 1.4.3.6
   ATP + Pyridoxal => ADP + H+ + Pyridoxal 5'-phosphate  (cytosol)
   Genes: 0000000.0.peg.1705 [g382]

50. pyridoxine kinase (PYDXNK), EC 3.4.2.1
   ATP + Pyridoxine => ADP + H+ + Pyridoxine 5'-phosphate  (cytosol)
   Genes: 0000000.0.peg.1705 [g382]